One subsystem of blankName (saracardoso/Metabolic_Models), a genome-scale metabolic model of Homo sapiens: 1497 reactions.

reaction | equation | compartment | EC | gene rule | PMID
Transport of Myo-Inositol 1-Phosphate, Proton Symport | H+ [extracellular] + inositol-1-phosphate [extracellular] → H+ [cytosol] + inositol-1-phosphate [cytosol] | several | - | - | 8145081 Closed in the default model.
Boundary reactions, extracellular, both ways: benzo[a]pyrene; naphthalene; aflatoxin B1; trichloroethene; bromobenzene; 7,12-dimethylbenz[a]anthracene; 4-(n-nitrosomethylamino)-1-(3-pyridyl)-1-butanone; 1-nitronaphthalene; 1,1-dichloroethylene; 1,2-dibromoethane; TAG-extraction; propanoate; butyrate; valeric acid; hexanoic acid; octanoic acid; nonanoic acid; decanoic acid; glucose; linoleate; linolenate; phytanic acid; histidine; isoleucine; leucine; lysine; methionine; phenylalanine; threonine; tryptophan; valine; H2O; O2; chylomicron remnant; VLDL remnant; LDL remnant; CO2; alanine; asparagine; glutamine; tyrosine; cysteine; arginine; glycine; proline; serine; aspartate; glutamate; Pi; NH3; sulfate; urate; Fe2+; HCO3-; H+; choline; ethanolamine; glycerol; acetate; ornithine; sulfite; methylimidazoleacetic acid; 4-aminobutyrate; dopamine; noradrenaline; 5-hydroxy-L-tryptophan; adrenaline; Fe3+; D-aspartate; D-alanine; ethanol; 5-formyl-THF; PNP; lactose; H2S; 1-methylnicotinamide; heme; biotin; biocytin; keratan sulfate I; keratan sulfate I, degradation product 1; keratan sulfate II (core 2-linked); keratan sulfate II (core 4-linked); chondroitin sulfate C (GalNAc6S-GlcA) proteoglycan; chondroitin sulfate D (GlcNAc6S-GlcA2S) proteoglycan; chondroitin sulfate E (GalNAc4,6diS-GlcA) proteoglycan; hyaluronate; de-Fuc form of PA6; PA6; sialyl-Tn antigen; disialyl-T antigen; estradiol-17beta 3-glucuronide; sarcosine; acetoacetate; pyruvate; (R)-3-hydroxybutanoate; L-lactate; D-lactate; mannose; xylitol; fructose; galactose; ADP-ribose; nicotinate; riboflavin; pyridoxine; pantothenate; folate; retinol; iodide; nitrite; chloride; alpha-tocopherol; alpha-tocotrienol; gamma-tocopherol; ITP; dITP; ascorbate; thiamin; hydrogen-cyanide; homoserine; leukotriene F4; oxalate; lipoic acid; glucosamine; selenate; 1-organyl-2-lyso-sn-glycero-3-phosphocholine; citrulline; D-xylose; glycophosphatidylinositol-(GPI)-anchored-protein-precursor; 10-formyl-THF; 10-formyl-THF-glu(7); 13-cis-retinoyl-glucuronide; 24R,25-dihyoxyvitamin D2; 4-nitrocatechol; 25-hydroxyvitamin D2; calcidiol; 2-hydroxybutyrate; 2-methylcitrate; 3,4-dihydroxyphenylethyleneglycol; L-dopa; cGMP; L-3-amino-isobutanoate; D-3-amino-isobutanoate; 4-hydroxy-debrisoquine; 4-hydroxyphenylacetate; isocaproic-aldehyde; 4-pyridoxate; 5-alpha-dihydrotestosterone; 5alpha-dihydrotestosterone-glucuronide.
Boundary reactions, extracellular, both ways: 5-hydroxy-omeprazole; 5-methyl-THF; heptaglutamyl-folate(DHF); heptaglutamyl-folate(THF); L-arabitol; acetaldehyde; acetone; 3,8-LD1; disialylgalactosylgloboside; adenine; adenosine; ADP; ADP-ribose-2-phosphate; etiocholan-3alpha-ol-17-one 3-glucuronide; 1-alkyl-2-lysoglycerol-3-phosphocholine; AKG; beta-alanine; aldosterone; AMP; androsterone; androsterone-glucuronide; antipyrine; 20alpha-hydroxy-4-pregnen-3-one; aquacob(III)alamin; L-arabinose; bilirubin-bisglucuronoside; bilirubin; cAMP; beta-carotene; (-)-trans-carveol; cys-gly; cholate; glycocholate; taurocholate; glycochenodeoxycholate; taurochenodeoxycholate; cholesterol; citrate; CMP; CO; creatine; cytosine; L-carnitine; cortisol; corticosterone; cytidine; deoxycytidine; deoxyadenosine; debrisoquin; dehydroascorbic acid; dehydroepiandrosterone sulfate; dihydrofolate; deoxyinosine; edaravone; 2,6-dimethylheptanoyl-carnitine; dopamine-3-O-sulfate; deoxyribose; deoxyuridine; aflatoxin B1-exo-8,9-epoxide; estradiol-17beta; 16-glucuronide-estriol; estrone-glucuronide; estrone 3-sulfate; formate; fucfucfucgalacglc13galacglcgal14acglcgalgluside heparan sulfate; 6-deoxy-L-galactose; galgalfucfucgalacglcgalacglcgal14acglcgalgluside heparan sulfate; globoside; (5-L-glutamyl)-L-amino acid; GD1c; GDP; betaine; glycerate; GMP; GP1c; GQ1b; GQ1balpha; guanosine; GT1a; GSSG; GSH; GTP; guanine; H2O2; hypoxanthine; IMP; inositol; inosine; cystine; leukotriene A4; leukotriene B4; leukotriene C4; LTD4; leukotriene E4; limonene; maltose; methanol; L-metanephrine; methylglyoxal; NAD+; NADP+; nicotinamide; NO; norepinephrine sulfate; O2-; 9-O-acetylated-GD3; 9-O-acetylated-GT3; omeprazole; (1R,2S)-naphthalene 1,2-oxide; phenylacetylglutamine; progesterone; prostaglandin D2; prostaglandin E1; prostaglandin E2; prostaglandin F2alpha; pyridoxamine; pyridoxal; ribitol; retinoate; retinoyl-glucuronide; ribose; (S)-3-sulfolactate; sphinganine-1-phosphate; sphingosine-1-phosphate; serotonin; succinate; sucrose; taurine; thiocyanate; THF; thymine; thymidine; thyroxine; triiodothyronine; testosterone; testosterone glucuronide; thiosulfate; thromboxane A2; UDP; UMP; uracil; urea; uridine; UTP; vitamin D2; vitamin D3; galactosylglycerol; XTP; estriol; etiocholanolone.
Boundary reactions, extracellular, both ways: D-ornithine; D-arginine; ADP-glucose; ADP-mannose; D-ribulose; creatinine; glucose-1,6-bisphosphate; L-iduronic acid; D-glucitol; G00022; G00032; orotate; pyridoxal-phosphate; xanthurenate; homovanillate; V3(NeuAc)2-Gb5Cer; n5m2masn; coproporphyrin I; coproporphyrin III; gpi_sig; dgpi_prot heparan sulfate; dem2emgacpail_prot heparan sulfate; 3-deoxy-D-glycero-D-galacto-2-nonulosonic acid; mem2emgacpail_prot heparan sulfate; m3gacpail_prot heparan sulfate; spermine; glycogen; adrenic acid; eicosanoate; arachidonate; ATP; DPA; DHA; 1,2-diacylglycerol-LD-TAG pool; dihomo-gamma-linolenate; omega-3-arachidonic acid; elaidate; (S)-Glycerate; palmitate; palmitolate; cerotic acid; histamine; margaric acid; lignocerate; (6Z,9Z)-octadecadienoic acid; gamma-linolenate; 2-lysolecithin pool; nervonic acid; stearate; oleate; PC-LD pool; PG-CL pool; Phytanate; PS-LD pool; pentadecylic acid; retinyl-ester; stearidonic acid; TAG-VLDL pool; (6Z,9Z,12Z,15Z,18Z,21Z)-THA; (9Z,12Z,15Z,18Z,21Z)-TPA; (6Z,9Z,12Z,15Z,18Z)-TPA; (9Z,12Z,15Z,18Z)-TTA; EPA; myristic acid; cis-vaccenic acid; cholesterol-ester pool; cholest-5-ene-3beta,7alpha,24(S)-triol; CTP; dGMP; dGTP; DHAP; FAD; formaldehyde; glucose-1-phosphate; 3-ketolactose; uroporphyrinogen I; coproporphyrinogen I; GM2; GM1; PRPP; UDP-glucose; CDP; apoA1; MAM00186s; chitobiose; Chenodeoxycholate; taurolithocholate; glycolithocholate; tauroursodeoxycholate; glycoursodeoxycholate; sulfochenodeoxycholate; lithocholate; ursodeoxycholate; sulfoglycolithocholate; sulfotaurolithocholate; reverse triiodthyronine; prostaglandin A1; prostaglandin A2; prostaglandin B2; prostaglandin E3; prostaglandin F1alpha; hypothiocyanite; Cyanosulfurous Acid Anion; Cyanate; 2,3-cyclic-UMP; 3-UMP; kinetensin; kinetensin 1-3; kinetensin 4-8; hypochlorite; nitryl-chloride; gamma-CEHC-glucuronide; gamma-carboxyethyl-hydroxychroman; ceramide pool; hepoxilin A3; 3-Hydroxy Butyryl Carnitine; 3-Hydroxydodecanoylcarnitine; 3-Hydroxydecanoylcarnitine; 3-Hydroxyhexadecenoylcarnitine; 3-Hydroxyhexadecanoylcarnitine; 3-Hydroxy-Isovaleryl Carnitine; 3-Hydroxyoctadecadienoylcarnitine; 3-Hydroxyoctadecanoyl Carnitine; 3-Hydroxy-Tetradecanoyl Carnitine; 3-Hydroxy Tetradecenoyl-7-Carnitine; 3-Hydroxy Trans7,10-Hexadecadienoyl Carnitine; 3-Hydroxy Trans5,8Tetradecadienoyl Carnitine; Decanoyl Carnitine; Sebacoyl Carnitine; Dodecanedioyl Carnitine; Hexadecanedioic Acid Mono-L-Carnitine Ester; O-butanoylcarnitine; Tiglyl Carnitine; Glutaryl Carnitine; Hexanoyl Carnitine; Adipoyl Carnitine; L-octanoylcarnitine; Suberyl Carnitine; cis-erucic acid; behenic acid; Docosanedioicacid; Isovaleryl Carnitine; trans-4-hydroxy-L-proline; carnosine; 3alpha,12alpha-dihydroxy-5beta-cholanate; Glycylsarcosine; Leucylleucine; taurodeoxycholate; FMN; ubiquinone.
Boundary reactions, extracellular, both ways: ubiquinol; 4-hydroxyphenylpyruvate; 3-methyl-2-oxobutyrate; 2-oxo-3-methylvalerate; 4-methyl-2-oxopentanoate; 5-oxoproline; SAH; anthranilate; N-carbamoyl-L-aspartate; 2-phospho-D-glycerate; 5-hydroxyindoleacetate; phosphocholine; L-cystathionine; dCMP; dimethylglycine; ethanolamine-phosphate; sn-glycerol-3-PC; glyceraldehyde; guanidinoacetate; homocysteine; isocitrate; 4-hydroxy-2-quinolinecarboxylic acid; L-2-aminoadipate; kynurenine; PEP; quinolinate; xanthosine; 3-phospho-D-glycerate; 3-hydroxyanthranilate; UDP-glucuronate; 3-hydroxy-L-kynurenine; sn-glycerol-3-phosphate; argininosuccinate; O-acetylcarnitine; O-propanoylcarnitine; (6Z,9Z)-octadecadienoylcarnitine; octadecenoylcarnitine(5); stearoylcarnitine; L-palmitoylcarnitine; 8,9-EET; 12(S)-HPETE; 15(S)-HPETE; 15-Keto-Prostaglandin F2A; 4-hydroxyphenyllactate; 3-hydroxyisobutyrate; hydracrylate; 3-(3-Hydroxy-Phenyl)Propionate Hydroxy Derivative Glucuronide; 3-Methylhistidine; 4-acetamidobutanoate; gamma-butyrobetaine; 5,6-Dihydrouracil; provitamin D3; Acetyl-Glycine; N-acetylornithine; Adipic Acid; SAM; biliverdin; (S)-2-aminobutanoate; 13(S)-HPODE; 5(S)-HETE; prostaglandin J2; lipoxin A4; anandamide; 5,6-EET; 11,12-EET; 14,15-EET; 9(10)-EpOME; 12(13)-EpOME; 6-oxo-prostaglandin F1alpha; beta-hydroxy-beta-methylbutyrate; 3-O-methyldopa; 6-trans-LTB4; 15(S)-HETrE; 15-deoxy-PGD2; androsterone sulfate; 15(S)-HEPE; leukotriene B5; 14,15-DiHETE; cortisone; Dodecanedioic Acid; N-formimino-L-glutamate; methylmalonate; Hexadecanediocacid; homogentisate; Homocitrulline; hexanoyl-CoA; linoleic-carnitine; L-pipecolate; (R)-mevalonate; L-hydroxylysine; Sebacicacid; Suberic Acid; threonate; N6,N6,N6-trimethyl-L-lysine; tetradecenoylcarnitine(5); thromboxane B2; urocanate; 10-HETE; 3-(3-Hydroxy-Phenyl)Propionate; 3-methoxytyramine; 5-aminolevulinate; D-Arabitol; allantoin; cis-gondoic acid; lauric acid; glycolate; phenylacetate; 3-phosphoserine; (9E)-tetradecenoic acid; hippurate; benzoate; normetanephrine; 16alpha-hydroxyestrone; retinal; maltotetraose; dihydrobiopterin; tetrahydrobiopterin; Alanyl-Arginyl-Cysteine; Alanyl-Arginyl-Glycine; Alanyl-Asparaginyl-Leucine; Alanyl-Glycyl-Lysine; Alanyl-Histidyl-Alanine; Alanyl-Lysine-Threonine; Arginyl-Alanyl-Alanine; Arginyl-Alanine-Phenylalanine; Arginyl-Alanyl-Threonine; Arginyl-Arginine; Arginyl-Arginyl-Lysine; Arginyl-Arginyl-Metheonine; Arginyl-Cystinyl-Glycine; Arginyl-Cystinyl-Serine; Arginyl-Glutamyl-Glutamate; Arginyl-Glutamyl-Proline; Arginyl-Glycyl-Glycine; Arginyl-Histidyl-Threonine; Arginyl-Leucyl-Phenylalanine; Arginyl-Lysyl-Aspartate; Arginyl-Phenylalanine-Arginine; Arginyl-Prolyl-Methionine; Arginyl-Prolyl-Threonine; Arginyl-Seryl-Serine; Argtyrval; Arginyl-Valyl-Cysteine; Arginyl-Valyl-Tryptophan; Asparaginyl-Asparaginyl-Arginine; Asparaginyl-Cysteinyl-Cysteine; Asparaginyl-Methionyl-Proline; Asparaginyl-Phenylalanyl-Aspartate; Asparaginyl-Phenylalanyl-Cysteine; Asparaginyl-Tyrosyl-Glycine.
Boundary reactions, extracellular, both ways: Asparaginyl-Tyrosyl-Phenylalanine; Asparaginyl-Tyrosyl-Threonine; Asparaginyl-Alanyl-Arginine; Aspartyl-Asparaginyl-Glutamate; Aspartyl-Glutamate; Aspartyl-Glutamyl-Proline; Aspartyl-Glutamyl-Tryptophan; Aspartyl-Histidyl-Cysteine; Aspartyl-Histidyl-Proline; Aspartyl-Lysyl-Glutamate; Aspartyl-Lysyl-Histidine; Aspartyl-Methionyl-Aspartate; Aspartyl-Prolyl-Lysine; Aspartyl-Valyl-Asparagine; Cystyl-Asparaginyl-Methionine; Cystyl-Aspartyl-Phenylalanine; Cystyl-Cysteine; Cystyl-Glutaminyl-Methionine; Cystyl-Glutamyl-Histidine; Cystyl-Glutamyl-Tryptophan; Cystyl-Leucyl-Threonine; Cystyl-Seryl-Methionine; Cystyl-Tyrosyl-Asparagine; Glutaminyl-Asparaginyl-Glutamine; Glutaminyl-Histidyl-Histidine; Glutaminyl-Histidyl-Lysine; Glutaminyl-Lysyl-Lysine; Glutaminyl-Lysyl-Tryptophan; Glutaminyl-Prolyl-Glutamate; Glutaminyl-Tryptophanyl-Glutamate; Glutaminyl-Tyrosyl-Leucine; Glutaminyl-Arginyl-Leucine; Glutaminyl-Asparaginyl-Leucine; Glutamyl-Glutamate; Glutamyl-Isoleucyl-Lysine; Glutamyl-Leucine; Glutamyl-Methionine; Glutamyl-Methioninyl-Histidine; Glutamyl-Threonine; Glutamyl-Threonyl-Lysine; Glutamyl-Tryptophanyl-Alanine; Glycyl-Histidyl-Asparagine; Glycyl-Histidyl-Lysine; Glycyl-Lysyl-Cysteine; Glycyl-Lysyl-Phenylalanine; Glycyl-Tyrosyl-Lysine; Glycyl-Valyl-Histidine; Histidyl-Arginyl-Cysteine; Histidyl-Arginyl-Serine; Histidyl-Aspartate; Histidyl-Cystyl-Cysteine; Histidyl-Glutaminyl-Alanine; Histidyl-Glutamate; Histidyl-Glutamyl-Glutamine; Histidyl-Lysyl-Lysine; Histidyl-Histidyl-Lysine; Histidyl-Lysyl-Alanine; Histidyl-Lysyl-Glutamate; Histidyl-Lysyl-Isoleucine; Histidyl-Lysyl-Threonine; Histidyl-Lysyl-Valine; Histidyl-Methionine; Histidyl-Methionyl-Glutamine; Histidyl-Phenylalanyl-Arginine; Histidyl-Prolyl-Lysine; Histidyl-Tryptophanyl-Histidine; Isoleucyl-Arginyl-Isoleucine; Isoleucyl-Asparaginyl-Histidine; Isolecyl-Aspartate; Isolecyl-Glutaminyl-Glutamate; Isolecyl-Glycyl-Arginine; Isolecyl-Prolyl-Lysine; Isolecyl-Seryl-Arginine; Isolecyl-Tryptophanyl-Tyrosine; Leucyl-Alanyl-Arginine; Leucyl-Asparaginyl-Aspartate; Leucyl-Aspartyl-Lysine; Leucyl-Leucyl-Tryptophan; Leucyl-Proline; Leucyl-Prolyl-Arginine; Leucyl-Seryl-Tryptophan; Leucyl-Tryptophan; Leucyl-Tryptophanyl-Arginine; Leucyl-Tyrosyl-Tyrosine; Leucyl-Valine; Lysyl-Arginyl-Leucine; Lysyl-Cysteinyl-Histidine; Lysyl-Glutaminyl-Phenylalanine; Lysyl-Glutamyl-Glutamate; Lysyl-Lysyl-Lysine; Lysyl-Phenylalanyl-Isoleucine; Lysyl-Tryptophanyl-Arginine; Lysyl-Tyrosyl-Isoleucine; Lysyl-Valyl-Phenylalanine; Lysyl-Valyl-Tryptophan; Methionyl-Arginyl-Leucine; Methionyl-Asparaginyl-Tyrosine; Methionyl-Glutaminyl-Tyrosine; Methionyl-Glycyl-Arginine; Methionyl-Histidyl-Lysine; Methionyl-Methionyl-Isoleucine; Methionyl-Phenylalanyl-Arginine; Methionyl-Tryptophanyl-Phenylalanine; Phenylalanyl-Asparaginyl-Methionine; Phenylalanyl-Aspartate; Phenylalanyl-Glutaminyl-Phenylalanine; Phenylalanyl-Leucine; Phenylalanyl-Leucyl-Aspartate; Phenylalanyl-Leucyl-Histidine; Phenylalanyl-Lysyl-Alanine; Phenylalanyl-Lysyl-Proline; Phenylalanyl-Phenylalanine; Phenylalanyl-Phenylalaninyl-Asparagine; Phenylalanyl-Phenylalaninyl-Threonine; Phenylalanyl-Prolyl-Arginine; Phenylalanyl-Seryl-Tryptophan; Phenylalanyl-Threonyl-Lysine; Phenylalanyl-Tryptophanyl-Leucine; Phenylalanyl-Tyrosine; Phenylalanyl-Tyrosinyl-Glutamine; Phenylalanyl-Tyrosinyl-Lysine; Prolyl-Arginyl-Aspartate; Prolyl-Arginyl-Cysteine; Prolyl-Asparaginyl-Cysteine; Prolyl-Cysteine; Prolyl-Glutaminyl-Proline; Prolyl-Glutamatsyl-Lysine; Prolyl-Histidine; Prolyl-Histidyl-Tyrosine; Prolyl-Leucyl-Arginine; Prolyl-Lysyl-Proline; Prolyl-Phenylalanine; Prolyl-Prolyl-Arginine; Prolyl-Prolyl-Proline; Prolyl-Tryptophanyl-Lysine; Prolyl-Tryptophanyl-Threonine; Prolyl-Valyl-Glutamine; Seryl-Arginyl-Alanine; Seryl-Arginyl-Tryptophan; Seryl-Cysteinyl-Arginine; Seryl-Glycyl-Glutamate; Seryl-Lysyl-Histidine; Seryl-Phenylalanyl-Lysine; Seryl-Tryptophanyl-Histidine; Threonyl-Arginyl-Tyrosine; Threonyl-Asparaginyl-Tyrosine; Threonyl-Glutaminyl-Glutamate; Threonyl-Glutaminyl-Tyrosine; Threonyl-Histidinyl-Histidine; Threonyl-Isoleucyl-Arginine.
Boundary reactions, extracellular, both ways: Threonyl-Methionyl-Arginine; Threonyl-Phenylalanyl-Arginine; Threonyl-Seryl-Arginine; Threonyl-Threonyl-Arginine; Threonyl-Tyrosyl-Methionine; Tryptophanyl-Alanyl-Proline; Tryptophanyl-Arginyl-Alanine; Tryptophanyl-Aspartyl-Aspartate; Tryptophanyl-Glutaminyl-Glutamine; Tryptophanyl-Glutamyl-Glycine; Tryptophanyl-Glutamyl-Leucine; Tryptophanyl-Glutamyl-Proline; Tryptophanyl-Glutamyl-Tyrosine; Tryptophanyl-Glycyl-Leucine; Tryptophanyl-Glycyl-Phenylalanine; Tryptophanyl-Glycyl-Valine; Tryptophanyl-Histidyl-Methionine; Tryptophanyl-Isoleucyl-Lysine; Tryptophanyl-Isoleucyl-Tryptophan; Tryptophanyl-Leucyl-Valine; Tryptophanyl-Lysine; Tryptophanyl-Methionyl-Arginine; Tryptophanyl-Methionyl-Valine; Tryptophanyl-Phenylalanine; Tryptophanyl-Prolyl-Glycine; Tryptophanyl-Prolyl-Leucine; Tryptophanyl-Prolyl-Valine; Tryptophanyl-Seryl-Tyrosine; Tryptophanyl-Threonyl-Glutamate; Tryptophanyl-Threonyl-Isoleucine; Tryptophanyl-Threonyl-Tyrosine; Tryptophanyl-Tyrosyl-Glutamine; Tryptophanyl-Tyrosyl-Tyrosine; Tryptophanyl-Valyl-Aspartate; Tyrosyl-Alanine; Tyrosyl-Alaninyl-Phenylalanine; Tyrosyl-Arginyl-Glutamate; Tyrosyl-Arginyl-Serine; Tyrosyl-Aspartyl-Arginine; Tyrosyl-Cysteinyl-Glycine; Tyrosyl-Cysteinyl-Threonine; Tyrosyl-Glutamate; Tyrosyl-Leucyl-Arginine; Tyrosyl-Phenylalanyl-Tyrosine; Tyrosyl-Threonine; Tyrosyl-Tryptophanyl-Phenylalanine; Tyrosyl-Tyrosine; Tyrosyl-Valyl-Methionine; Valyl-Arginyl-Glycine; Valyl-Histidyl-Asparagine; Valyl-Leucyl-Phenylalanine; Valyl-Lysyl-Tyrosine; Valyl-Phenylalanyl-Arginine; Valyl-Prolyl-Tryptophan; Valyl-Seryl-Arginine; Valyl-Tryptophanyl-Phenylalanine; Valyl-Tryptophanyl-Valine; Valyl-Valine; Tryptophanyl-Glycyl-Aspartate; SM pool; L-Homocystine; core 4; F1alpha; N-acetylgalactosamine; N-acetylneuraminate; creatine-phosphate; azelaic acid; O-methylhippurate; 3alpha,7alpha-dihydroxy-5beta-cholestanate; 3alpha,7alpha,12alpha-trihydroxy-5beta-cholestanate; 7alpha,12alpha-dihydroxycholest-4-en-3-one; 7-Ketolithocholate; 2-oxobutyrate; D-gluconic acid; fumarate; Glycylproline; malate; PPi; indoleacetate; NH4+; galactitol; glucuronate; putrescine; spermidine; xanthine; 4-hydroxybenzoate; 3,4-dihydroxyphenylacetate; phenylpyruvate; tyramine; 2-hydroxyphenylacetate; lanosterol; vanillylmandelate; glyoxalate; isovalerylglycine; Succinylacetone; 2-Hydroxy-Isovalerate; 2-Methyl-3-Hydroxy-Valerate; 3-Hydroxy-3-Methyl-Glutarate; 3-Hydroxy-Glutarate; 4-Hydroxy-Butyrate; N-acetyl-L-cysteine; 4-coumarate; 15(R)-HEPE; ecgonine-methyl ester; 12-hydroxy-arachidonate; 18-hydroxy-arachidonate; squalene; 5-guanidino-2-oxopentanoate; 4-androstene-3,17-dione; dehydroepiandrosterone; 16alpha-hydroxydehydroepiandrosterone; 5alpha-androstane-3,17-dione; 5alpha-androstane-3alpha,17beta-diol; estrone; 2-hydroxyestrone; 2-hydroxyestradiol-17beta; 2-methoxyestrone; 2-methoxyestradiol-17beta; 21-hydroxyallopregnanolone; 11-deoxycortisol; 11-deoxycorticosterone; pregnenolone; allopregnanolone; 17alpha-hydroxyprogesterone; 17alpha-hydroxypregnenolone; 5alpha-pregnane-3,20-dione; pregnenolone sulfate; 17alpha-hydroxypregnenolone sulfate; 24-hydroxycholesterol; 26-hydroxycholesterol; 25-hydroxycholesterol; desmosterol; cholesterol-sulfate; 3-iodo-L-tyrosine; 3,5-diiodo-L-tyrosine; 13-cis-retinoate; 9-cis-retinoate; 2,5-dihydroxybenzoate; 3,4-dihydroxymandelate; formyl-N-acetyl-5-methoxykynurenamine; peroxynitrite; (18R)-HEPE; 5(S)-HEPE; 5,15-DiHETE; 11-dehydro-thromboxane B2; 4-hydroxy-2-nonenal; homocysteine-thiolactone; gamma-glutamyl-cysteine; N8-acetylspermidine; 5-methoxytryptophol.
Boundary reactions, extracellular, both ways: melatonin; 6-hydroxymelatonin; picolinic acid; N-methylsalsolinol; salsolinol; uroporphyrin I; N-methylhistamine; porphobilinogen; 1,3-diaminopropane; methylamine; propane-1,2-diol; L-xylulose; D-xylulose; malonic-dialdehyde; sphingosine; hexadecenoylcarnitine(9); imidazole-4-acetate; 5-hydroxytryptophol; 5,10-methylene-THF; protoporphyrin; aminoacetone; quinonoid dihydrobiopterin; sphinganine; selenomethionine; N1-acetylspermidine; calcitriol; pristanic acid; 12,13-hydroxyoctadec-9(z)-enoate; 9,10-hydroxyoctadec-12(Z)-enoate; fructose-1,6-bisphosphate; cocaine; 5-amino-2-oxopentanoic acid; apoC1; apoE; Dopamine 4-O-Sulphate; Dopamine-4-O-Glucuronide; Dopamine-3-O-Glucuronide; 5-S-glutathionyl-dopamine; GD3; glucosylceramide pool; GM3; CMP-N-acetylneuraminate; 3,4-Dihydroxyphenylethanol; PI pool; 12(S)-HHT; 5-S-glutathionyl-L-dopa; Galactosyl Glucosyl Ceramide; NADH; Ursodeoxycholic acid 3-sulfate; 3'-S-hydroxy-pravastatin; 3'-S-hydroxy-pravastatin-tetranor; 3-hydroxy-acetaminophen; 6'-beta-hydroxy-lovastatin lactone form; 6'-exomethylene-lovastatin-acid form; 6'-exomethylene-lovastatin lactone form; acetaminophen/paracetamol; allopurinol; desacyl dehydro-pravastatin; ibuprofen-R; 3'-hydroxy-iso-delta-4',5'-hydroxy acid form of lovastatin; lovastatin lactone form; oxypurinol; pravastatin; taurine conjugate of S-ibuprofen; 2-arachidonoylglycerol; TAG-chylomicron pool; (10Z)-heptadecenoic acid; (11Z,14Z)-eicosadienoic acid; (11Z,14Z,17Z)-eicosatrienoic acid; (13Z)-eicosenoic acid; (13Z)-octadecenoic acid; (13Z,16Z)-docosadienoic acid; (7Z)-octadecenoic acid; (7Z)-tetradecenoic acid; 10,13,16,19-docosatetraenoic acid; 10,13,16-docosatriynoic acid; 12,15,18,21-tetracosatetraenoic acid; 13,16,19-docosatrienoic acid; 7-palmitoleic acid; 9-eicosenoic acid; 9-heptadecylenic acid; cis-cetoleic acid; henicosanoic acid; mead acid; nonadecylic acid; physeteric acid; tricosanoic acid; tridecylic acid; ximenic acid; bile-PC pool; retinyl palmitate; biomass; chenodiol; LacCer pool; steroids; xenobiotics; arachidonate derivatives; dehydrocholic acid; omega-muricholic acid; taurohyocholic acid; glycohyocholic acid; glycohyodeoxycholic acid; glycodehydrocholic acid; hyocholic acid; tauro-omega-muricholic acid; taurodehydrocholic acid.
Boundary reactions, extracellular, closed by default: chylomicron; SMCFA-blood-pool; heptylic acid; undecylic acid; NEFA blood pool in; VLDL; HDL; LDL; HDL remnant; NEFA blood pool out; phospholipids extracellular pool; thiamin-P; thiamin-PPP; dihydroneopterin; heparan sulfate proteoglycan; chondroitin sulfate A (GalNAc4S-GlcA) proteoglycan; chondroitin sulfate B - dermatan sulfate (IdoA2S-GalNAc4S) proteoglycan; hyaluronan biosynthesis, precursor 1; n2m2nmasn; LPL; gamma-tocotrienol; chitin-component; 2-acetyl-1-alkyl-sn-glycero-3-phosphocholine; 10-formyl-THF-glu(5); 10-formyl-THF-glu(6); fatty acid pool; (24R)-24,25-dihydroxycalciol; 4-hydroxy-tolbutamide; 4-nitrophenyl-sulfate; 5alpha-dihydrotestosterone-sulfate; pentaglutamyl-folate(DHF); pentaglutamyl-folate(THF); hexaglutamyl-folate(DHF); 6beta-hydroxytestosterone; hexaglutamyl-folate(THF); type III A glycolipid; type IIIAb; N-acetylglucosamine; acetylcholine; sialyl(1,3)-sialyl(2,6)-galactosylgloboside; sialyl(2,3)-sialyl(2,6)-galactosylgloboside; VI3NeuAc-nLc6Cer; alpha-pinene-oxide; (+)-alpha-pinene; bilirubin-monoglucuronoside; coumarin; deoxyguanosine; digalactosylceramidesulfate; ebastine; hydroxylated-ebastine; III3Fuc-nLc6Cer; glycolipid; fucacgalfucgalacglcgalgluside heparan sulfate; IV3NeuAc,III3Fuc-nLc4Cer; IV3Neu5Ac,III4Fuc-Lc4Cer; fucfuc132galacglcgal14acglcgalgluside heparan sulfate; fucfucfucgalacglcgal14acglcgalgluside heparan sulfate; lacto-N-fucopentaosyl-III-ceramide; fucgalfucgalacglcgalgluside heparan sulfate; fucosyl-galactosylgloboside; gal-glcnac-gal-globoside; galfuc12gal14acglcgalgluside heparan sulfate; galfucgalacglcgal14acglcgalgluside heparan sulfate; galgalgalthcrm heparan sulfate; GD1beta; GP1calpha; 4-hydroxy-17beta-estradiol; umbelliferone; 6-hydroxypaclitaxel; IDP; maltotriose; 3-mercaptolactate-cysteine-disulfide; nifedipine; hydroxy-nifedipine; hydroxide; [protein]-L-lysine; perillyl alcohol; sphingosylphosphorylcholine; starch structure 1; starch structure 2; D-tagatose; paclitaxel; tolbutamide; trehalose; 3,5,3-triiodothyronine-4-sulfate; testosterone sulfate; tyramine-O-sulfate; 12-hydroxydodecanoic acid; 14-hydroxytetradecanoic acid; 16-hydroxyhexadecanoic acid; 19-hydroxytestosterone; maltodecaose; phenylacetylglycine; itaconate; hyodeoxycholate; glycodeoxycholate; 4-nitrophenyl-phosphate; 5-L-gamma-glutamyl; agmatine; G00086; N-acetyl-D-mannosamine; spermine dialdehyde; G00040; G00079; G00082; G00083; glcnac-alpha-1,4-core 2; eumelanin; core 5; core 7; core 8; 4-hydroxyretinoic acid; dolichol; albumin; Fatty Acid 9-Cis-Retinol; ceramide-1P pool; (4Z,7Z,10Z,13Z,16Z)-DPA; Ley Glycolipid; Leb Glycolipid; glycogenin G4G7; Glycogen, Structure 4 (Glycogenin-1,6-{2[1,4-Glc], [1,4-Glc]}); Glycogen, Structure 5 (Glycogenin-2[1,4-Glc]); 1-acylglycerol-3P pool; PE-LD pool; cholest-5-ene-3beta,7alpha,25-triol; cholest-5-ene-3beta,7alpha,27-triol; 4-aminobutanal; 6-[(1S,2R)-1,2-dihydroxy-3-triphosphooxypropyl]-7,8-dihydropterin; glycerone; dTMP; dTTP; isomaltose; 3-keto-beta-D-galactose; lactose-6-phosphate; gamma-glutamyl-beta-cyanoalanine; gamma-glutamyl-3-aminopropiononitrile; prostaglandin H2; prostaglandin I2; dTDP; L-3-cyanoalanine; antichymotrypsin; antitrypsin; fibrinogen; haptoglobin; plasminogen; prothrombin; prostaglandin B1; prostaglandin C1; prostaglandin C2; prostaglandin G2.
Boundary reactions, extracellular, closed by default: malonyl-CoA; eicosanoyl-CoA; CoA; 3-oxodocosanoyl-CoA; spermine monoaldehyde; spermidine monoaldehyde 2; spermidine dialdehyde; spermidine monoaldehyde 1; maltopentaose; beta-casomorphin; beta-casomorphin (1-6); neocasomorphin; neocasomorphin (1-5); apelin-13; apelin-(1-12); maltoheptaose; maltononaose; kinetensin 1-7; kinetensin 1-8; neuromedin N; neuromedin N(1-4); N-acetyl-seryl-aspartyl-lysyl-proline; N-acetyl-seryl-aspartate; lysyl-proline; UDP-galactose; D-galactosyl-N-acylsphingosine; alloxan; alpha-CEHC-glucuronide; 3-carboxy-alpha-chromanol; Malonyl Carnitine; Succinyl Carnitine; Lauroyl Carnitine; Tetradecadienoyl Carnitine; D-alanyl-D-alanine; Beta-Glucans; Beta Glucan-Glycocholate Complex; Beta Glucan-Taurocholic Acid Complex; Beta Glucan-Taurodeoxycholic Acid Complex; Glycyl-Glycine; Gums; Guar Gum-Deoxyxholic Acid Complex; Guar Gum-Glycocholate Complex; Guar Gum-Taurocholic Acid Complex; Leucyl-Glycine; Pectin; Pectin-Deoxycholic Acid Complex; Pectin-Glycocholate Complex; Pectin-Taurocholic Acid Complex; Psyllium; Psillium-Glycocholic Acid Complex; Psyllium-Taurocholic Acid Complex; Psyllium-Taurodeoxycholic Acid Complex; S-Sulfo-L-Cysteine; cysteamine; dephospho-CoA; hypotaurine; phosphopantetheine; pantetheine; 5-methylthioadenosine; AICAR; 3-ureidopropionate; xanthosine-5-phosphate; nicotinate ribonucleotide; orotidine-5-phosphate; palmitoleoyl-carnitine; 3-Methyl-Thio-Propionate; 21-hydroxypregnenolone; 2-oxoadipate; 3-ureidoisobutyrate; dihydrothymine; 5(S)-HPETE; Acetyl-L-Lysine; Acetyl-Threonine; 2-Hydroxyadipic Acid; 19-Hydroxyandrost-4-Ene-3,17-Dione; N-acetylmethionine; lipoxin B4; N-acetyl-L-alanine; N-acetyl-L-asparagine; 5,12,20-TriHETE; (9E)-octadecenoylcarnitine; homocarnosine; 20-COOH-LTB4; 20-OH-LTB4; inositol-1-phosphate; N-acetyl-L-aspartate; N-(omega)-hydroxyarginine; saccharopine; Cia-5,8, Tetradecadienoic Acid; 1-Vaccenoyl-Cholesterol, Cholesterol-Ester (18:1, Delta 11); 1-Linoleoyl-Cholesterol, Cholesterol-Ester (18:2, Delta 9, 12); 1-Gamma-Linolenoyl-Cholesterol, Cholesterol-Ester (18:3, Delta 6, 9, 12); Cholesteryl Arachidonate, Cholesterol-Ester (20:4, Delta 5,8,11,14); 1-Timnodnoyl-Cholesterol, Cholesterol-Ester (20:5, Delta 5,8,11,14,17); Cholesteryl Docosahexanoate, Cholesterol-Ester (22:6, Delta 4,7,10,13,16,19); Acetyl Isoleucine (Chemspider Id: 9964364); N-Acetylleucine; Acetylhomoserine; Phenylacetylglycine_phacgly; N-acetyl-L-glutamate; Glycerol 2-Phosphate; L-cysteate; OAA; Phenyllactate; P-Cresol; P-Cresol Sulfate; L-Prolinylglycine; Hexanoate (N-C6:0); glcnac-alpha-1,4-core 1; de-Fuc form of PA6 (wo peptide linkage); cis-aconitate; glycogenin G4G4; 5beta-cholestane-3alpha,7alpha,26-triol; 7alpha-hydroxycholest-4-en-3-one; Glycylleucine; Glycyl-Phenylalanine; D-glucarate; maltohexaose; 2-methylbutyrylglycine; 3-methylcrotonoylglycine; N-Acetyl-Tyrosine; Vanil-Lactate; N-Acetylvanilalanine; 2-Hydroxy-3-Methyl-Valerate; 2-Methyl-3-Hydroxy-Butyrate; 3-Methyl-Glutaconate; 3-Methyl-Glutarate; Propionyl-Glycine; Mevalonate-Lactone; Tiglyl Glycine; Glutaconate; 3-Hydroxyisovaleric Acid; 3-Hydroxy-Adipate; 3-Hydroxy-Sebacic Acid; 3-Hydoxy-Suberic Acid; 5-Hydroxyhexanoic Acid; 7-Hydroxy-Octanoate; Ethylmalonic Acid; Hexanoyl-Glycine; Methyl-Succinate; Suberyl-Glycine; 7Z,10Z-Hexadecadienoic Acid; (Z,Z,Z)-7,10,13-Hexadecatrienoic Acid; Trans-Delta-2-Heptadecanoic Acid; Trans,Cis,Cis-2,11,14-Eicosatrienoic Acid; 5,8,11,14,17-Eicosapentenoic Acid; isobutyrylglycine; succinate semialdehyde; cholesterol-ester-palm; 15-deoxy-prostaglandin J2.
Boundary reactions, extracellular, closed by default: tryptamine; S-adenosylmethioninamine; apoB100; apoC2; apoC3; 4-S-Glutathionyl-5,6-Dihydroxyindoline; 5-S-Cysteinyldopamine; 6,7-dihydroxy-1,2,3,4-tetrahydroisoquinoline; 1,2-dehydrosalsolinol; GD2; GD1a; 5-S-Cysteinylglycine Dopa; 5-S-cysteinyldopa; GA1; Ganglioside Gm1; GM1b; GD1b; GT1b; 3-Dehydrochenodeoxychollyc acid; 7oxo-3alpha-hydroxy-5beta-cholan-24-oic acid; 3-Dehydrocholic acid; 3oxo-7alpha,12alpha-Dihydroxy-5beta-cholan-24-oic acid; 3-dehydro-Deoxycholate; 3-dehydro-Lithocholate; Cholic acid-24glucuronide, CA-24G; Cholic acid 3-sulfate; Chenodeoxycholic acid-24glucuronide, CDCA-24G; Chenodeoxycholic acid-3glucuronide, CDCA-3G; Deoxycholic acid-24glucuronide, CDA-24G; Deoxycholic acid-3glucuronide, CDA-3G; Deoxycholic acid 3-sulfate; Glycocholic acid 3-sulfate; Glycochenodeoxycholic acid 3-sulfate; Glycodeoxycholic acid 3-sulfate; Glycoursodeoxycholic acid 3-sulfate; Hyocholic acid-24glucuronide, HCA-24G; Hyocholic acid-6glucuronide, HCA-6G; Hyodeoxycholic acid-24glucuronide, HDCA-24G; Hyodeoxycholic acid-6glucuronide, HDCA-6G; Hyocholic acid; gamma-Muricholate; Lithocholic acid-24glucuronide, CDCA-24G; Lithocholic acid-3glucuronide, CDCA-3G; Lithocholic acid 3-sulfate; Taurocholic acid 3-sulfate; Taurochenodeoxycholic acid 3-sulfate; Taurodeoxycholic acid 3-sulfate; Taurohyocholic acid; N-(3alpha,6alpha,7alpha-Trihydroxy-5beta-cholan-24-oyl)taurine; Tauroursodeoxycholic acid 3-sulfate; 12-HT or M-VI, 12-hydroxy tacrolimus; 13,31-O-Didesmethyl-tacrolimus; 13-O-desmethyl tacrolimus, 13-DMT or M-I; 1,4-Dihydroxy-midazolam; 13,15-O-didesmethyl tacrolimus; 15,31-O-Didesmethyl-tacrolimus; 15-DMT or M-III, 15-O-desmethyl tacrolimus; 1-hydroxy S-ibuprofen; 1-hydroxy S-ibuprofen-glucuronide; 1'-OH-midazolam-glucuronide; 1'-OH-midazolam; 2-hydroxy-atorvastatin-acid / ortho-hydroxy-atorvastatin acid; 2-hydroxy-atorvastatin-acyl-glucuronide; 2-hydroxy-atorvastatin-lactone / ortho-hydroxy-atorvastatin lactone; 2-hydroxy-atorvastatin-lactone-glucuronide; 2-hydroxy-R-ibuprofen; 2-hydroxy-S-ibuprofen; 2-hydroxy S-ibuprofen-glucuronide; 31-DMT or M-II, 31-O-desmethyl tacrolimus; 3'-alpha,5'beta-dihydroxy-pravastatin / 3'-alpha5'beta6'beta-trihydroxy pravastatin; 3',5'-dihydrodiol-simvastatin-lactone form; 3-hydroxy R-ibuprofen; 3-hydroxy S-ibuprofen; 3-hydroxy S-ibuprofen-glucuronide; 3''-hydroxy-lovastatin acid form; 3'-hydroxy-simvastatin-acid form; 3-alpha-iso-pravastatin; 4-beta-OH-gliclazide; 4-hydroxy-atorvastatin-acid / para-hydroxy-atorvastatin acid; 4-hydroxy-atorvastatin-lactone / para-hydroxy-atorvastatin lactone; 4-OH-midazolam-glucuronide; 4-OH-midazolam; 3-keto-5,6,-dihydroxy-pravastatin; 5,6-epoxy-3-alpha-iso-pravastatin; 5-hydroxy-fluvastatin; 5-hydroxy-fluvastatin-glucuronide; 6-alpha-OH-gliclazide; 6-beta-OH-gliclazide; 6-beta-OH-gliclazide-glucuronide; 6'-beta-carboxy-simvastatin-acid form; 6-epipravastatin; 6'-beta-hydroxy-methyl-simvastatin-acid form; 6'-beta-hydroxy simvastatin acid; 6-hydroxy-fluvastatin; 6-hydroxy-fluvastatin-glucuronide; 7-alpha-OH-gliclazide; 7-beta-OH-gliclazide; 7-beta-OH-gliclazide-glucuronide; 7-hydroxy-3-alpha-iso-pravastatin; Acetaminophen glucuronide; acetaminophen-glutathione-conjugate; AM19 (cyclosporine); AM1A4N (cyclosporine); AM1Ac (cyclosporine); AM1A (cyclosporine); AM1AL (cyclosporine); AM1c4N9 (cyclosporine); AM1c9 (cyclosporine); AM1c (cyclosporine); AM1c-glucuronide (cyclosporine); AM1 (cyclosporine); AM4N9 (cyclosporine); AM4N (cyclosporine); AM9 (cyclosporine); atorvastatin-acid; atorvastatin-lactone; R-carboxy ibuprofen; S-carboxy ibuprofen; S-carboxy ibuprofen glucuronide; carboxy-gliclazide; cerivastatin; cerivastatin-M1; cerivastatin-M23; cerivastatin-M24; cyclosporine; cyclosporine-sulphate; cysteine-conjugate-acetaminophen; deoxy-fluvastatin-dinor; N-desisopropyl-fluvastatin; dehydro-gliclazide; 31-O-Desmethyl,19-Hydroxy,37, 39-Epoxy-tacrolimus; fluvastatin; des-isopropyl-dihydro-fluvastatin-tetranor; des-isopropyl-dihydro-fluvastatin-tetranor-glucuronide; glucuronide-conjugate of 3-methoxy-acetaminophen; Gliclazide; glucuronide-thiomethyl-acetaminophen conjugate; ibuprofen-S; ibuprofen acyl glucuronide; Losartan-E3174/ losartan-M6; Losartan; Losartan-N1-glucuronide; Losartan-M1; Losartan-M2; Losartan-M4 (glucuronide derivative); Losartan-M5; Losartan-N2-glucuronide / Losartan-M7; Midazolam; Midazolam-glucuronide; acetaminophen-mercapturate-conjugate/N-acetyl-cysteine-acetaminophen; Methyl-hydroxy-gliclazide; N-desmethyl-rosuvastatin; acid metabolite of nifedipine; lactone form of nifedipine.
Boundary reactions, extracellular, closed by default: Nitropyridine metabolite of nifedipine; hydroxy metabolite of nifedipine; oxypurinol-1-riboside; oxypurinol-7-riboside; des-isoproylpropionic-acid-fluvastatin; pitavastatin; pitavastatin-lactone; pitavastatin-M3; pravastatin glucuronide; rosuvastatin; rosuvastatin-5S-lactone; sulphate-conjugate-3-methoxy-acetaminophen; simvastatin lactone form; simvastatin dihydroxy acid form; sulphate-conjugate of thiomethyl-acetaminophen; sulphate-conjugate-acetaminophen; Tacrolimus; threo-isomer of fluvastain; trans-lactone-fluvastatin; Torasemide; Torasemide-M1; Torasemide-M3; Torasemide-M5; triol metabolite of pravastatin; thiomethyl-sulphoxide-acetaminophen-glucuronide; thiomethyl-sulphoxide-acetaminophen-sulphate; 1-alpha,25-dihydroxyvitamin D2; 1,2-diacylglycerol-chylomicron pool; fatty acid-chylomicron pool; 1-acylglycerol-chylomicron pool; 1,2-diacylglycerol-VLDL pool; fatty acid-VLDL pool; 1-acylglycerol-VLDL pool; fatty acid-uptake pool; 8,11-eicosadienoic acid; carbonate; 20-hydroxy-arachidonate; 1,2-diacylglycerol-LD-PC pool; N-formyl-L-glutamate; tauro-hyodeoxycholic acid.

Subsystem: Exchange/demand reactions